One subsystem of AGORA2 Enterococcus faecium EnGen0305, a genome-scale metabolic model of Enterococcus faecium EnGen0305, version 2.01: 5 reactions and 9 genes.

1. Beta-Carotene Dioxygenase, EC 1.13.11.63, 1.14.99.36
   beta-carotene + O2 → 2 All-trans-Retinal  (cytosol)
   Genes: WP_002297950.1
   Rhea 32890; KEGG R00032; MetaNetX MNXR96222

2. Retinol Dehydrogenase (All-Trans), EC 1.1.1.1, 1.1.1.105
   Nicotinamide adenine dinucleotide + All-trans-Retinol ⇌ proton + Nicotinamide adenine dinucleotide - reduced + All-trans-Retinal  (cytosol)
   Genes: UK3_RS03930 or UK3_RS16650 or WP_002299903.1 or WP_002298358.1 or E6A31_RS13330 [WP_002288131.1]
   Rhea 21287; KEGG R02124; MetaNetX MNXR103439

3. Retinol Isomerase (11-Cis), EC 5.2.1.7
   All-trans-Retinol ⇌ 11-cis-retinol  (cytosol)
   Genes: tpiA [WP_002292815.1]
   MetaNetX MNXR104002

4. Long-Chain-Alcohol O-Fatty-Acyltransferase, EC 2.3.1.75, 2.3.1.76, 2.3.1.135
   Palmitoyl-CoA (n-C16:0CoA) + 11-cis-retinol ⇌ 11-Cis-Retinyl-Palmitate + Coenzyme A  (cytosol)
   Genes: UK3_RS10685 or WP_002291445.1
   KEGG R08381

5. Acyl-CoA:retinol O-acyltransferase
   Acyl coenzyme A + All-trans-Retinol ⇌ Retinyl Ester + Coenzyme A + proton  (cytosol)
   Genes: WP_002291445.1 or UK3_RS10685

Genes: WP_002297950.1, UK3_RS10685, WP_002291445.1, UK3_RS03930, UK3_RS16650, WP_002299903.1, WP_002298358.1, E6A31_RS13330, tpiA

Subsystem: Vitamin A metabolism